One subsystem of Path2Models BMID000000142740, a genome-scale metabolic model of Bacillus thuringiensis serovar thuringiensis str. IS5056: 1 reaction and 2 genes.
The model assigns no subsystems; reactions are grouped by the KEGG pathway of their KEGG reaction, so a group may be only a fragment of its pathway. Arrows are two-way because the pipeline did not curate directions.

- H(+) + NADH(2-) + 3-oxoadipyl-CoA(5-) ⇌ 3-hydroxyadipyl-CoA + NAD(+) in the intracellular. (S)-3-hydroxyacyl-CoA:NAD+ oxidoreductase (EC 1.1.1.157, 1.1.1.35), encoded by H175_233p043 or H175_ch5472. KEGG R06941.

Genes: H175_233p043, H175_ch5472

Subsystem: Caprolactam degradation